Generated from BioCyc Pathway/Genome Database (streppneumo/isp): palmitate biosynthesis I (animals and fungi)
Organism: an organism or community that the file does not name
13 reactions.
The model file names no subsystems; reactions are grouped by the subsystem or pathway that their identifiers have in BiGG, VMH, KEGG or MetaCyc, so a group may be only a fragment of its pathway.

1. Crotonyl-[acyl-carrier protein] reductase (NADP)
   a butyryl-[acp]: + NADP+: C21H25N7O17P3 <-> a crotonyl-[acp]: + NADPH: C21H26N7O17P3 + H+: H  (CCO-CYTOSOL)

2. trans-delta2-decenoyl-[acp]reductase
   a decanoyl-[acp]: + NADP+: C21H25N7O17P3 <-> a trans-delta2-decenoyl-[acp]: + NADPH: C21H26N7O17P3 + H+: H  (CCO-CYTOSOL)

3. Octanoyl-[acyl-carrier protein]:malonyl-CoA
   an octanoyl-[acp]: + NADP+: C21H25N7O17P3 <-> a trans oct-2-enoyl-[acp]: + NADPH: C21H26N7O17P3 + H+: H  (CCO-CYTOSOL)

4. Hexanoyl-[acyl-carrier protein]:oxoacyl- and enoyl-reducing and
   a hexanoyl-[acyl-carrier-protein]: + NADP+: C21H25N7O17P3 <-> a trans hex-2-enoyl-[acp]: + NADPH: C21H26N7O17P3 + H+: H  (CCO-CYTOSOL)

5. Dodecanoyl-[acyl-carrier protein]: malonyl-CoA
   a dodecanoyl-[acp]: + NADP+: C21H25N7O17P3 <-> a trans dodec-2-enoyl-[acp]: + NADPH: C21H26N7O17P3 + H+: H  (CCO-CYTOSOL)

6. enoyl-[acyl-carrier-protein] reductase (NADPH) (n-C16:0)
   a palmitoyl-[acp]: + NADP+: C21H25N7O17P3 <-> a trans hexadecenoyl-[acp]: + NADPH: C21H26N7O17P3 + H+: H  (CCO-CYTOSOL)

7. enoyl-[acyl-carrier-protein] reductase (NADPH) (n-C14:0)
   a myristoyl-[acp]: + NADP+: C21H25N7O17P3 <-> a trans tetradec-2-enoyl-[acp]: + NADPH: C21H26N7O17P3 + H+: H  (CCO-CYTOSOL)

8. 3-oxo-dodecanoyl-[acyl-carrier protein] synthase
   a decanoyl-[acp]: + malonyl-CoA: C24H33N7O19P3S + H+: H <-> a 3-oxo-dodecanoyl-[acp]: + CO2: CO2 + coenzyme A: C21H32N7O16P3S  (CCO-CYTOSOL)

9. 3-oxo-decanoyl-[acyl-carrier protein] synthase
   an octanoyl-[acp]: + malonyl-CoA: C24H33N7O19P3S + H+: H <-> a 3-oxo-decanoyl-[acp]: + CO2: CO2 + coenzyme A: C21H32N7O16P3S  (CCO-CYTOSOL)

10. 3-oxo-palmitoyl-[acyl-carrier protein] synthase
   a myristoyl-[acp]: + malonyl-CoA: C24H33N7O19P3S + H+: H <-> a 3-oxo-palmitoyl-[acp]: + CO2: CO2 + coenzyme A: C21H32N7O16P3S  (CCO-CYTOSOL)

11. 3-oxo-meristoyl-[acyl-carrier protein] synthase
   a dodecanoyl-[acp]: + malonyl-CoA: C24H33N7O19P3S + H+: H <-> a 3-oxo-myristoyl-[acp]: + CO2: CO2 + coenzyme A: C21H32N7O16P3S  (CCO-CYTOSOL)

12. 3-oxo-octanoyl-[acyl-carrier protein] synthase
   a hexanoyl-[acyl-carrier-protein]: + malonyl-CoA: C24H33N7O19P3S + H+: H <-> a 3-oxo-octanoyl-[acp]: + CO2: CO2 + coenzyme A: C21H32N7O16P3S  (CCO-CYTOSOL)

13. 3-oxo-hexanoyl-[acyl-carrier protein] synthase
   a butyryl-[acp]: + malonyl-CoA: C24H33N7O19P3S + H+: H <-> a 3-oxo-hexanoyl-[acp]: + CO2: CO2 + coenzyme A: C21H32N7O16P3S  (CCO-CYTOSOL)